Pyruvate metabolism in Saccharomyces cerevisiae S288C
Subsystem of Model Exported from COBRA Toolbox (hongzhonglu/yeast_GEM_multi_omics_analysis), a genome-scale metabolic model of Saccharomyces cerevisiae S288C. It holds 12 reactions and 17 genes.

1. acetyl-CoA synthetase
   acetate + ATP + CoA → acetyl-CoA + AMP + diphosphate  (cytoplasm)
   Genes: ACS1 or ACS2

2. acetyl-CoA synthetase nuclear
   acetate + ATP + CoA → acetyl-CoA + AMP + diphosphate  (cytoplasm)
   Genes: ACS2

3. homocitrate synthase
   2-oxoglutarate + acetyl-CoA + H2O → CoA + H+ + homocitrate  (cytoplasm)
   Genes: LYS21 or LYS20
   Note: MetaNetX ID curated (PR #220)

4. malic enzyme (NADP)
   (S)-malate + NADP(+) → CO2 + NADPH + pyruvate  (cytoplasm)
   Genes: MAE1

5. (R)-2-hydroxyglutarate:pyruvate oxidoreductase
   pyruvate + 2-hydroxyglutarate → (R)-lactate + 2-oxoglutarate  (cytoplasm)
   Genes: DLD2 or DLD3

6. homocitrate synthase
   2-oxoglutarate + acetyl-CoA + H2O → CoA + H+ + homocitrate  (cytoplasm)
   Genes: LYS21 or LYS20
   Note: MetaNetX ID curated (PR #220)

7. (R)-lactate hydro-lyase
   (R)-lactate + H+ ⇌ H2O + methylglyoxal  (cytoplasm)
   Genes: HSP31 or SNO4 or HSP33 or HSP32
   Note: added after new annotation (PR #142)

8. L-lactaldehyde:NADP+ 1-oxidoreductase
   H+ + methylglyoxal + NADPH → (S)-lactaldehyde + NADP(+)  (cytoplasm)
   Genes: GRE3 or GRE2

9. lactaldehyde dehydrogenase
   (S)-lactaldehyde + H2O + NAD → (S)-lactate + 2 H+ + NADH  (cytoplasm)
   Genes: GRE2

10. lactoylglutathione lyase
   glutathione + methylglyoxal → (R)-S-lactoylglutathione  (cytoplasm)
   Genes: GLO1

11. pyruvate carboxylase
   ATP + bicarbonate + pyruvate → ADP + H+ + oxaloacetate + phosphate  (cytoplasm)
   Genes: PYC2 or PYC1

12. oxaloacetate carboxy-lyase (pyruvate-forming)
   H+ + oxaloacetate → CO2 + pyruvate  (cytoplasm)
   Genes: YER010C
   Note: added after new annotation (PR #142)

Genes: ACS1, ACS2, LYS21, LYS20, GRE3, GRE2, GLO1, MAE1, PYC2, PYC1, YER010C, HSP31, SNO4, HSP33, HSP32, DLD2, DLD3